Pathway: Glyoxylate and dicarboxylate metabolism - Burkholderia pseudomallei MSHR511
KEGG pathway bpsm00630
Organism: Burkholderia pseudomallei MSHR511 (Prokaryotes > Bacteria > Betaproteobacteria > Burkholderia)
The steps and any description are KEGG's general ones. This genome's genes are matched to them by orthology.
Class: Metabolism > Carbohydrate metabolism

[Glyoxylate cycle (module M00012, complete in this genome)]
Step 1: Acetyl-CoA + Oxaloacetate <=> Citrate. Citrate + CoA <=> Acetyl-CoA + H2O + Oxaloacetate (R00351, EC 2.3.3.1). Catalysed by citrate synthase: gltA (BBQ_4425), BBQ_2558.
Step 2: Citrate <=> cis-Aconitate. Citrate <=> cis-Aconitate + H2O (R01325, EC 4.2.1.3). Catalysed by aconitate hydratase: acnA (BBQ_4414).
Step 3: cis-Aconitate <=> Isocitrate. Isocitrate <=> cis-Aconitate + H2O (R01900, EC 4.2.1.3). Catalysed by aconitate hydratase: acnA.
Step 4: Isocitrate => Glyoxylate. Isocitrate <=> Succinate + Glyoxylate (R00479, EC 4.1.3.1). Catalysed by isocitrate/methylisocitrate lyase: aceA (BBQ_1148).
Step 5: Acetyl-CoA + Glyoxylate <=> (S)-Malate. (S)-Malate + CoA <=> Acetyl-CoA + H2O + Glyoxylate (R00472, EC 2.3.3.9). Catalysed by malate synthase: aceB (BBQ_1144).
Step 6: (S)-Malate <=> Oxaloacetate. (S)-Malate + NAD+ <=> Oxaloacetate + NADH + H+ (R00342, EC 1.1.1.37). Catalysed by malate dehydrogenase: mdh (BBQ_4418).

[Further reactions]
- Acetyl-CoA => Acetoacetyl-CoA. 2 Acetyl-CoA <=> CoA + Acetoacetyl-CoA (R00238, EC 2.3.1.9). Catalysed by acetyl-CoA C-acetyltransferase: BBQ_3342, BBQ_1293, BBQ_3038, BBQ_1406, BBQ_1411.
- Acetoacetyl-CoA => (R)-3-Hydroxybutanoyl-CoA. (R)-3-Hydroxybutanoyl-CoA + NADP+ <=> Acetoacetyl-CoA + NADPH + H+ (R01977, EC 1.1.1.36). Catalysed by acetoacetyl-CoA reductase: phbB-1 (BBQ_1407), phbB-1 (BBQ_4214).
- 2-Phosphoglycolate => Glycolate. 2-Phosphoglycolate + H2O <=> Glycolate + Orthophosphate (R01334, EC 3.1.3.18). Catalysed by phosphoglycolate phosphatase: gph (BBQ_246), BBQ_857.
- Glycolate + Oxygen <=> Glyoxylate + Hydrogen peroxide (R00475, EC 1.1.3.15). Catalysed by glycolate dehydrogenase FAD-linked subunit: BBQ_467; glycolate dehydrogenase FAD-binding subunit: BBQ_466; glycolate dehydrogenase iron-sulfur subunit: BBQ_465.
- Hydrogen peroxide => Oxygen. 2 Hydrogen peroxide <=> Oxygen + 2 H2O (R00009, EC 1.11.1.6). Catalysed by catalase: BBQ_5141, BBQ_3894, BBQ_3332.
- Glycine => L-Serine. 5,10-Methylenetetrahydrofolate + Glycine + H2O <=> Tetrahydrofolate + L-Serine (R00945, EC 2.1.2.1). Catalysed by glycine hydroxymethyltransferase: glyA2 (BBQ_5647), BBQ_553.
- Hydroxypyruvate => D-Glycerate. D-Glycerate + NAD+ <=> Hydroxypyruvate + NADH + H+ (R01388, EC 1.1.1.81). Catalysed by glyoxylate/hydroxypyruvate/2-ketogluconate reductase: ghrB (BBQ_1456), BBQ_848; glyoxylate/hydroxypyruvate reductase: BBQ_3088.
- Hydroxypyruvate => D-Glycerate. D-Glycerate + NADP+ <=> Hydroxypyruvate + NADPH + H+ (R01392, EC 1.1.1.79, 1.1.1.81). Catalysed by glyoxylate/hydroxypyruvate/2-ketogluconate reductase: ghrB, BBQ_848; glyoxylate/hydroxypyruvate reductase: BBQ_3088.
- Glycine => Ammonia. Glycine + Tetrahydrofolate + NAD+ <=> 5,10-Methylenetetrahydrofolate + Ammonia + CO2 + NADH + H+ (R01221, EC 1.4.1.27). Catalysed by glycine cleavage system P protein (glycine dehydrogenase): gcvP (BBQ_3476); dihydrolipoyl dehydrogenase: lpdA (BBQ_3834), lpdA (BBQ_1776), lpdA (BBQ_1014); glycine cleavage system T protein (aminomethyltransferase): gcvT (BBQ_3478); glycine cleavage system H protein: gcvH (BBQ_3477).
- Glyoxylate => 2-Hydroxy-3-oxopropanoate. 2 Glyoxylate <=> 2-Hydroxy-3-oxopropanoate + CO2 (R00013, EC 4.1.1.47). Catalysed by tartronate-semialdehyde synthase: gcl (BBQ_1321).
- Oxalate => Formate. Oxalate <=> Formate + CO2 (R00522, EC 4.1.1.2). Catalysed by oxalate decarboxylase: oxdD (BBQ_5170).
- Formate <=> CO2. Formate + NAD+ <=> H+ + CO2 + NADH (R00519, EC 1.17.1.9). Catalysed by formate dehydrogenase major subunit: BBQ_773, BBQ_4477, BBQ_4478; formate dehydrogenase iron-sulfur subunit: fdxH (BBQ_4479), BBQ_774; formate dehydrogenase subunit delta: BBQ_772; formate dehydrogenase subunit gamma: BBQ_4480, BBQ_775.
- Glycolate <=> Glyoxylate. Glycolate + NADP+ <=> Glyoxylate + NADPH + H+ (R00465, EC 1.1.1.79). Catalysed by glyoxylate/hydroxypyruvate/2-ketogluconate reductase: ghrB, BBQ_848; glyoxylate/hydroxypyruvate reductase: BBQ_3088.
- Glycolate => Glyoxylate. Glycolate + Acceptor <=> Glyoxylate + Reduced acceptor (R00476, EC 1.1.99.14). Catalysed by glycolate dehydrogenase FAD-linked subunit: BBQ_467; glycolate dehydrogenase FAD-binding subunit: BBQ_466; glycolate dehydrogenase iron-sulfur subunit: BBQ_465.
- L-Glutamate => L-Glutamine. ATP + L-Glutamate + Ammonia <=> ADP + Orthophosphate + L-Glutamine (R00253, EC 6.3.1.2). Catalysed by glutamine synthetase: BBQ_5725, BBQ_975, glnA (BBQ_994).
- Hydroxypyruvate <=> 2-Hydroxy-3-oxopropanoate (R01394, EC 5.3.1.22). Catalysed by hydroxypyruvate isomerase: hyi (BBQ_1320).
- D-Glycerate <=> 2-Hydroxy-3-oxopropanoate. D-Glycerate + NAD+ <=> 2-Hydroxy-3-oxopropanoate + NADH + H+ (R01745, EC 1.1.1.60). Catalysed by 2-hydroxy-3-oxopropionate reductase: BBQ_1319.
- D-Glycerate <=> 2-Hydroxy-3-oxopropanoate. D-Glycerate + NADP+ <=> 2-Hydroxy-3-oxopropanoate + NADPH + H+ (R01747, EC 1.1.1.60). Catalysed by 2-hydroxy-3-oxopropionate reductase: BBQ_1319.
- D-Glycerate => 2-Phospho-D-glycerate. D-Glycerate + ATP <=> 2-Phospho-D-glycerate + ADP (R08572, EC 2.7.1.165). Catalysed by glycerate 2-kinase: BBQ_1264, BBQ_3561.
- Acetate => Acetyl-CoA. ATP + Acetate + CoA <=> AMP + Diphosphate + Acetyl-CoA (R00235, EC 6.2.1.1). Catalysed by acetyl-CoA synthetase: acs (BBQ_5817), BBQ_5577, BBQ_1985.
- 4-Hydroxy-2-oxoglutarate <=> Pyruvate + Glyoxylate (R00470, EC 4.1.3.42). Catalysed by 2-dehydro-3-deoxyphosphogluconate aldolase / (4S)-4-hydroxy-2-oxoglutarate aldolase: eda (BBQ_374).
- N-Formylderivatives => Formate. N-Formyl-L-glutamate + H2O <=> Formate + L-Glutamate (R00525, EC 3.5.1.68). Catalysed by N-formylglutamate deformylase: hutG (BBQ_973).
- N-Formylderivatives => Formate. 10-Formyltetrahydrofolate + H2O <=> Formate + Tetrahydrofolate (R00944, EC 3.5.1.10). Catalysed by formyltetrahydrofolate deformylase: purU (BBQ_5636), purU (BBQ_2861).
- N-Formylderivatives => Formate. L-Formylkynurenine + H2O <=> Formate + L-Kynurenine (R01959, EC 3.5.1.9). Catalysed by arylformamidase: BBQ_1933; arylformamidase: kynB (BBQ_2600).
- meso-Tartaric acid <=> 2-Hydroxy-3-oxosuccinate. meso-Tartaric acid + NAD+ <=> 2-Hydroxy-3-oxosuccinate + NADH + H+ (R02545, EC 1.1.1.93). Catalysed by tartrate dehydrogenase/decarboxylase / D-malate dehydrogenase: BBQ_3734.
- (R,R)-Tartaric acid <=> 2-Hydroxy-3-oxosuccinate. (R,R)-Tartaric acid + NAD+ <=> 2-Hydroxy-3-oxosuccinate + NADH + H+ (R06180, EC 1.1.1.93). Catalysed by tartrate dehydrogenase/decarboxylase / D-malate dehydrogenase: BBQ_3734.

[Modules complete in this genome]
- Glyoxylate cycle (M00012)
- Glycine cleavage system (M00621)
